Sphingolipid metabolism in Escherichia coli KTE24
Subsystem of AGORA2 Escherichia coli KTE24, a genome-scale metabolic model of Escherichia coli KTE24, version 2.01. It holds 11 reactions and 6 genes.

1. N-Acetyl-D-galactosaminyl-(N-acetylneuraminyl)-D-galactosyl-D-glucosylceramide Hydrolase
   N-Acetyl-D-galactosaminyl-1,4-beta-N-acetylneuraminyl-2,3-alpha-D- galactosyl-1,4-beta-D-glucosylceramide + H2O <=> N-acetylneuraminate + GA2  (cytosol)
   Genes: WP_000871499.1

2. (N-Acetylneuraminyl)-D-galactosyl-D-glucosylceramide hydrolase
   beta-D-Galactosyl-1,4-beta-D-glucosylceramide + N-acetylneuraminate <=> alpha-N-acetylneuraminosyl-(2->3)-beta-D-galactosyl-(1->4)-beta-D-glucosylceramide(1-) + H2O  (cytosol)
   Genes: WP_000871499.1

3. Phosphatidate Phosphatase, EC 3.1.3.4
   ceramide 1-phosphate(2-) + H2O => N-acylsphingosine + phosphate  (cytosol)
   Genes: WP_001298457.1

4. Sphingomyelin Synthase (Homo Sapiens)
   N-acylsphingosine + Phosphatidylcholine => diglyceride + sphingomyelin betaine  (cytosol)
   Genes: WP_000461640.1
   MetaNetX MNXR104453

5. Sphingomyelin Phosphodiesterase, EC 3.1.4.12
   H2O + sphingomyelin betaine => choline phosphate(1-) + N-acylsphingosine + H+  (cytosol)
   Genes: WEG_RS24540

6. S-Adenosyl-L-Methionine:Phosphodimethylethanolamine N-Methyltransferase, EC 2.1.1.103
   Phosphodimethylethanolamine + S-Adenosyl-L-methionine <=> S-Adenosyl-L-homocysteine + choline phosphate(1-)  (cytosol)
   Genes: WP_016235067.1
   KEGG R06869; MetaNetX MNXR105386

7. S-Adenosyl-L-Methionine:Methylethanolamine Phosphate N-Methyltransferase, EC 2.1.1.103
   N-methylethanolaminium phosphate(1-) + S-Adenosyl-L-methionine <=> Phosphodimethylethanolamine + S-Adenosyl-L-homocysteine + 2 H+  (cytosol)
   Genes: WP_016235067.1
   KEGG R06868; MetaNetX MNXR105385

8. Phosphatidate Phosphatase, EC 3.1.3.4
   H2O + sphingosine 1-phosphate(1-) => phosphate + sphingosine(1+)  (cytosol)
   Genes: WP_001298457.1

9. Sialidase, Cytosol (Neu2)
   N-acetylneuraminosyl-D-galactosyl-N-acetyl-D-galactosaminyl-(N-acetylneuraminosyl)-D-galactosyl-D-glucosylceramide dianion + H2O => N-acetylneuraminate + ganglioside GM1  (cytosol)
   Genes: WP_000871499.1

10. Serine C-Palmitoyltransferase, EC 2.3.1.50
   H+ + Palmitoyl-CoA (n-C16:0CoA) + L-serine => (2S)-1-hydroxy-3-oxooctadecan-2-aminium + CO2 + CoA  (cytosol)
   Genes: WP_001572163.1
   KEGG R01281; MetaNetX MNXR104347

11. 3-Sn-Phosphatidate Phosphohydrolase Sphingolipid Metabolism, EC 3.1.3.4
   H2O + (2S,3R)-2-azaniumyl-3-hydroxyoctadecyl phosphate => phosphate + sphinganine(1+)  (cytosol)
   Genes: WP_001298457.1